One subsystem of Gut microbiome atlas model msp_0190, a genome-scale metabolic model of Bacteroides sp. CAG:530 (metagenomic species pangenome msp_0190): 9 reactions.
The model file names no subsystems; reactions are grouped by the subsystem or pathway that their identifiers have in BiGG, VMH, KEGG or MetaCyc, so a group may be only a fragment of its pathway.

- H2O + Dutch liquid ⇌ H+ + Cl- + 2-Chloroethanol in the cytosol. 1,2-Dichloroethane halidohydrolase (EC 3.8.1.5), no gene assigned.
- H2O + trans-1,3-Dichloropropene ⇌ H+ + Cl- + trans-3-Chloro-2-propene-1-ol in the cytosol. trans-1,3-Dichloropropene chlorohydrolase (EC 3.8.1.5), no gene assigned.
- H2O + cis-1,3-Dichloropropene ⇌ H+ + Cl- + cis-3-Chloro-2-propene-1-ol in the cytosol. cis-1,3-Dichloropropene chlorohydrolase (EC 3.8.1.5), no gene assigned.
- NAD + cis-3-Chloro-2-propene-1-ol ⇌ NADH + H+ + cis-3-Chloroallyl aldehyde in the cytosol. cis-3-Chloro-2-propene-1-ol:NAD+ oxidoreductase (EC 1.1.1.1), no gene assigned.
- H2O + cis-3-Chloroallyl aldehyde → 3 H+ + cis-3-Chloroacrylic acid in the cytosol. rxn06890 (EC 1.2.1.3), no gene assigned.
- NAD + trans-3-Chloro-2-propene-1-ol ⇌ NADH + H+ + 3-Chloroallyl aldehyde in the cytosol. trans-3-Chloro-2-propene-1-ol:NAD+ oxidoreductase (EC 1.1.1.1), no gene assigned.
- H2O + 3-Chloroallyl aldehyde → 3 H+ + trans-3-Chloroacrylic acid in the cytosol. rxn03552 (EC 1.2.1.3), no gene assigned.
- H2O + NAD + 2-Chloroethanal → NADH + 2 H+ + Chloroacetic acid in the cytosol. Chloroacetaldehyde:NAD+ oxidoreductase (EC 1.2.1.3), no gene assigned.
- H2O + ATP + H+ + Ethyne + Reducedferredoxin ⇌ ADP + Phosphate + Ethylene + Oxidizedferredoxin in the cytosol. rxn06926 (EC 1.18.6.1), no gene assigned.

Subsystem: Chloroalkane and chloroalkene degradation